A KEGG organism pathway
Organism: Mycobacterium sp. VKM Ac-1817D (Prokaryotes > Bacteria > Actinomycetota > Mycobacterium)
The steps and any description are KEGG's general ones. This genome's genes are matched to them by orthology.

## Reaction sequence 1
1. D-Glucose 1-phosphate => dTDP-glucose. dTTP + D-Glucose 1-phosphate <=> Diphosphate + dTDP-glucose (R02328, EC 2.7.7.24). Catalysed by glucose-1-phosphate thymidylyltransferase: G155_00140.
2. dTDP-glucose => dTDP-4-oxo-6-deoxy-D-glucose. dTDP-glucose <=> dTDP-4-oxo-6-deoxy-D-glucose + H2O (R06513, EC 4.2.1.46). Catalysed by dTDP-glucose 4,6-dehydratase: G155_07590.
3. dTDP-4-oxo-6-deoxy-D-glucose <=> dTDP-4-dehydro-beta-L-rhamnose (R06514, EC 5.1.3.13). Catalysed by dTDP-4-dehydrorhamnose 3,5-epimerase: G155_07585.
4. dTDP-4-dehydro-beta-L-rhamnose => dTDP-L-rhamnose. dTDP-L-rhamnose + NADP+ <=> dTDP-4-dehydro-beta-L-rhamnose + NADPH + H+ (R02777, EC 1.1.1.133). Catalysed by dTDP-4-dehydrorhamnose reductase: G155_09305.

## Further reactions
D-Glucose 1-phosphate <=> D-Glucose 6-phosphate (R08639, EC 5.4.2.2). Catalysed by phosphoglucomutase: G155_10405.
D-Glucose 6-phosphate <=> 1D-myo-Inositol 3-phosphate (R07324, EC 5.5.1.4). Catalysed by myo-inositol-1-phosphate synthase: G155_30010.
1D-myo-Inositol 3-phosphate => myo-Inositol. 1D-myo-Inositol 3-phosphate + H2O <=> myo-Inositol + Orthophosphate (R01187, EC 3.1.3.25). Catalysed by myo-inositol-1(or 4)-monophosphatase: G155_12995, G155_14670.
D-Glucose => D-Glucose 6-phosphate. ATP + D-Glucose <=> ADP + D-Glucose 6-phosphate (R00299, EC 2.7.1.2). Catalysed by glucokinase: G155_06940.

Name of this pathway: Streptomycin biosynthesis - Mycobacterium sp. VKM Ac-1817D
KEGG pathway myv00521
Class: Metabolism > Biosynthesis of other secondary metabolites

## Modules complete in this genome
dTDP-L-Rha biosynthesis, Glc-1P => dTDP-L-Rha (M00793)
